One subsystem of SRR9206387.asm1 (Gibbons-Lab/2021_microbiome_course_data), a genome-scale metabolic model of an organism or community that the file does not name: 6 reactions and 6 genes.
The model file names no subsystems; reactions are grouped by the subsystem or pathway that their identifiers have in BiGG, VMH, KEGG or MetaCyc, so a group may be only a fragment of its pathway.

1. GABA transport via ABC system  periplasm
   4-Aminobutanoate [periplasm] + ATP [cytosol] + H2O [cytosol] => 4-Aminobutanoate [cytosol] + ADP [cytosol] + H+ [cytosol] + Phosphate [cytosol]
   Genes: k141_48_232

2. L Alaninylglutamate  LalaLglu  transport via ABC system  periplasm
   L-alanine-L-glutamate [periplasm] + ATP [cytosol] + H2O [cytosol] => L-alanine-L-glutamate [cytosol] + ADP [cytosol] + H+ [cytosol] + Phosphate [cytosol]
   Genes: k141_15_25

3. Carnosine transport via ABC system  periplasm
   ATP [cytosol] + L-Carnosine [periplasm] + H2O [cytosol] => ADP [cytosol] + L-Carnosine [cytosol] + H+ [cytosol] + Phosphate [cytosol]
   Genes: k141_15_25

4. Phenylacetaldehyde transport via ABC system  periplasm
   ATP [cytosol] + H2O [cytosol] + Phenylacetaldehyde [periplasm] => ADP [cytosol] + H+ [cytosol] + Phenylacetaldehyde [cytosol] + Phosphate [cytosol]
   Genes: k141_58_96

5. Siroheme transport via ABC system  periplasm to cytosol
   ATP [cytosol] + H2O [cytosol] + Siroheme [periplasm] => ADP [cytosol] + H+ [cytosol] + Phosphate [cytosol] + Siroheme [cytosol]
   Genes: k141_57_264 and k141_70_145

6. Urea transport via ABC system (periplasm)
   ATP [cytosol] + H2O [cytosol] + Urea [periplasm] => ADP [cytosol] + H+ [cytosol] + Phosphate [cytosol] + Urea [cytosol]
   Genes: k141_35_44

Genes: k141_48_232, k141_15_25, k141_58_96, k141_57_264, k141_70_145, k141_35_44

Subsystem: Transport, ABC system